Pathway: Biosynthesis of secondary metabolites - Corynebacterium diphtheriae CDCE 8392 (part 1 of 2)
KEGG pathway cdd01110
Organism: Corynebacterium diphtheriae CDCE 8392 (Prokaryotes > Bacteria > Actinomycetota > Corynebacterium)
Genes are placed on KEGG's reference pathway by orthology. The organism may not use every step.
Class: Pathway map

Valine/isoleucine biosynthesis, pyruvate => valine / 2-oxobutanoate => isoleucine (module M00019, complete in this genome)
Step 1: Pyruvate <=> (S)-2-Acetolactate. (S)-2-Acetolactate + CO2 <=> 2 Pyruvate (R00226, EC 2.2.1.6). Catalysed by acetolactate synthase I/II/III large subunit: ilvB (CDCE8392_1004); acetolactate synthase I/III small subunit: ilvN (CDCE8392_1005).
Step 2: (S)-2-Acetolactate <=> 3-Hydroxy-3-methyl-2-oxobutanoic acid (R05071, EC 1.1.1.86). Catalysed by ketol-acid reductoisomerase: ilvC (CDCE8392_1006).
Step 3: 3-Hydroxy-3-methyl-2-oxobutanoic acid <=> (R)-2,3-Dihydroxy-3-methylbutanoate. (R)-2,3-Dihydroxy-3-methylbutanoate + NADP+ <=> 3-Hydroxy-3-methyl-2-oxobutanoic acid + NADPH + H+ (R04440, EC 1.1.1.86). Catalysed by ketol-acid reductoisomerase: ilvC.
Alternative to steps 2-3: (S)-2-Acetolactate => (R)-2,3-Dihydroxy-3-methylbutanoate. (R)-2,3-Dihydroxy-3-methylbutanoate + NADP+ <=> (S)-2-Acetolactate + NADPH + H+ (R04439, EC 1.1.1.86). Catalysed by ketol-acid reductoisomerase: ilvC.
Step 4: (R)-2,3-Dihydroxy-3-methylbutanoate <=> 3-Methyl-2-oxobutanoic acid. (R)-2,3-Dihydroxy-3-methylbutanoate <=> 3-Methyl-2-oxobutanoic acid + H2O (R04441, EC 4.2.1.9). Catalysed by dihydroxy-acid dehydratase: ilvD (CDCE8392_1002).
Step 5: 3-Methyl-2-oxobutanoic acid <=> L-Valine. L-Valine + 2-Oxoglutarate <=> 3-Methyl-2-oxobutanoic acid + L-Glutamate (R01214, EC 2.6.1.42). Catalysed by branched-chain amino acid aminotransferase: ilvE (CDCE8392_1542).
Step 6: New starting compound: 2-Oxobutanoate <=> (S)-2-Aceto-2-hydroxybutanoate. Pyruvate + 2-Oxobutanoate <=> (S)-2-Aceto-2-hydroxybutanoate + CO2 (R08648, EC 2.2.1.6). Catalysed by acetolactate synthase I/II/III large subunit: ilvB; acetolactate synthase I/III small subunit: ilvN.
Step 7: (S)-2-Aceto-2-hydroxybutanoate <=> (R)-3-Hydroxy-3-methyl-2-oxopentanoate (R05069, EC 1.1.1.86). Catalysed by ketol-acid reductoisomerase: ilvC.
Step 8: (R)-3-Hydroxy-3-methyl-2-oxopentanoate <=> (R)-2,3-Dihydroxy-3-methylpentanoate. (R)-2,3-Dihydroxy-3-methylpentanoate + NADP+ <=> (R)-3-Hydroxy-3-methyl-2-oxopentanoate + NADPH + H+ (R05068, EC 1.1.1.86). Catalysed by ketol-acid reductoisomerase: ilvC.
Step 9: (R)-2,3-Dihydroxy-3-methylpentanoate <=> (S)-3-Methyl-2-oxopentanoic acid. (R)-2,3-Dihydroxy-3-methylpentanoate <=> (S)-3-Methyl-2-oxopentanoic acid + H2O (R05070, EC 4.2.1.9). Catalysed by dihydroxy-acid dehydratase: ilvD.
Step 10: (S)-3-Methyl-2-oxopentanoic acid <=> L-Isoleucine. L-Isoleucine + 2-Oxoglutarate <=> (S)-3-Methyl-2-oxopentanoic acid + L-Glutamate (R02199, EC 2.6.1.42). Catalysed by branched-chain amino acid aminotransferase: ilvE.

Histidine biosynthesis, PRPP => histidine (module M00026, complete in this genome)
Step 1: 5-Phospho-alpha-D-ribose 1-diphosphate <=> 1-(5-Phospho-D-ribosyl)-ATP. 1-(5-Phospho-D-ribosyl)-ATP + Diphosphate <=> ATP + 5-Phospho-alpha-D-ribose 1-diphosphate (R01071, EC 2.4.2.17). Catalysed by ATP phosphoribosyltransferase: hisG (CDCE8392_1157).
Step 2: 1-(5-Phospho-D-ribosyl)-ATP <=> Phosphoribosyl-AMP. 1-(5-Phospho-D-ribosyl)-ATP + H2O <=> Phosphoribosyl-AMP + Diphosphate (R04035, EC 3.6.1.31). Catalysed by phosphoribosyl-ATP pyrophosphohydrolase: hisE (CDCE8392_1158).
Step 3: Phosphoribosyl-AMP <=> 5-(5-Phospho-D-ribosylaminoformimino)-1-(5-phosphoribosyl)-imidazole-4-carboxamide. Phosphoribosyl-AMP + H2O <=> 5-(5-Phospho-D-ribosylaminoformimino)-1-(5-phosphoribosyl)-imidazole-4-carboxamide (R04037, EC 3.5.4.19). Catalysed by phosphoribosyl-AMP cyclohydrolase: hisI (CDCE8392_1465).
Step 4: 5-(5-Phospho-D-ribosylaminoformimino)-1-(5-phosphoribosyl)-imidazole-4-carboxamide <=> N-(5'-Phospho-D-1'-ribulosylformimino)-5-amino-1-(5''-phospho-D-ribosyl)-4-imidazolecarboxamide (R04640, EC 5.3.1.16). Catalysed by phosphoribosyl isomerase A: hisA (CDCE8392_1468).
Step 5: N-(5'-Phospho-D-1'-ribulosylformimino)-5-amino-1-(5''-phospho-D-ribosyl)-4-imidazolecarboxamide <=> D-erythro-1-(Imidazol-4-yl)glycerol 3-phosphate. N-(5'-Phospho-D-1'-ribulosylformimino)-5-amino-1-(5''-phospho-D-ribosyl)-4-imidazolecarboxamide + L-Glutamine <=> D-erythro-1-(Imidazol-4-yl)glycerol 3-phosphate + 1-(5'-Phosphoribosyl)-5-amino-4-imidazolecarboxamide + L-Glutamate (R04558, EC 4.3.2.10). Catalysed by imidazole glycerol-phosphate synthase subunit HisF: hisF (CDCE8392_1466); imidazole glycerol-phosphate synthase subunit HisH: hisH (CDCE8392_1469).
Step 6: D-erythro-1-(Imidazol-4-yl)glycerol 3-phosphate <=> 3-(Imidazol-4-yl)-2-oxopropyl phosphate. D-erythro-1-(Imidazol-4-yl)glycerol 3-phosphate <=> 3-(Imidazol-4-yl)-2-oxopropyl phosphate + H2O (R03457, EC 4.2.1.19). Catalysed by imidazoleglycerol-phosphate dehydratase: hisB (CDCE8392_1472).
Step 7: 3-(Imidazol-4-yl)-2-oxopropyl phosphate <=> L-Histidinol phosphate. L-Histidinol phosphate + 2-Oxoglutarate <=> 3-(Imidazol-4-yl)-2-oxopropyl phosphate + L-Glutamate (R03243, EC 2.6.1.9). Catalysed by histidinol-phosphate aminotransferase: CDCE8392_0135, hisC (CDCE8392_1473), CDCE8392_1577.
Step 8: L-Histidinol phosphate <=> L-Histidinol. L-Histidinol phosphate + H2O <=> L-Histidinol + Orthophosphate (R03013, EC 3.1.3.15). Catalysed by histidinol-phosphatase: hisN (CDCE8392_0692).
Step 9: L-Histidinol <=> L-Histidinal. L-Histidinol + NAD+ <=> L-Histidinal + NADH + H+ (R03012, EC 1.1.1.23). Catalysed by histidinol dehydrogenase: hisD (CDCE8392_1474).
Step 10: L-Histidinal <=> L-Histidine. L-Histidinal + H2O + NAD+ <=> L-Histidine + NADH + H+ (R01163, EC 1.1.1.23). Catalysed by histidinol dehydrogenase: hisD.

C5 isoprenoid biosynthesis, non-mevalonate pathway (module M00096, complete in this genome)
Step 1: D-Glyceraldehyde 3-phosphate + Pyruvate <=> 1-Deoxy-D-xylulose 5-phosphate. Pyruvate + D-Glyceraldehyde 3-phosphate <=> 1-Deoxy-D-xylulose 5-phosphate + CO2 (R05636, EC 2.2.1.7). Catalysed by 1-deoxy-D-xylulose-5-phosphate synthase: dxs (CDCE8392_1315).
Step 2: 1-Deoxy-D-xylulose 5-phosphate <=> 2-C-Methyl-D-erythritol 4-phosphate. 2-C-Methyl-D-erythritol 4-phosphate + NADP+ <=> 1-Deoxy-D-xylulose 5-phosphate + NADPH + H+ (R05688, EC 1.1.1.267). Catalysed by 1-deoxy-D-xylulose-5-phosphate reductoisomerase: ispC (CDCE8392_1419).
Step 3: 2-C-Methyl-D-erythritol 4-phosphate <=> 4-(Cytidine 5'-diphospho)-2-C-methyl-D-erythritol. 2-C-Methyl-D-erythritol 4-phosphate + CTP <=> 4-(Cytidine 5'-diphospho)-2-C-methyl-D-erythritol + Diphosphate (R05633, EC 2.7.7.60). Catalysed by 2-C-methyl-D-erythritol 4-phosphate cytidylyltransferase: ispD (CDCE8392_1842).
Step 4: 4-(Cytidine 5'-diphospho)-2-C-methyl-D-erythritol <=> 2-Phospho-4-(cytidine 5'-diphospho)-2-C-methyl-D-erythritol. 4-(Cytidine 5'-diphospho)-2-C-methyl-D-erythritol + ATP <=> 2-Phospho-4-(cytidine 5'-diphospho)-2-C-methyl-D-erythritol + ADP (R05634, EC 2.7.1.148). Catalysed by 4-diphosphocytidyl-2-C-methyl-D-erythritol kinase: ispE (CDCE8392_0788).
Step 5: 2-Phospho-4-(cytidine 5'-diphospho)-2-C-methyl-D-erythritol <=> 2-C-Methyl-D-erythritol 2,4-cyclodiphosphate. 2-Phospho-4-(cytidine 5'-diphospho)-2-C-methyl-D-erythritol <=> 2-C-Methyl-D-erythritol 2,4-cyclodiphosphate + CMP (R05637, EC 4.6.1.12). Catalysed by 2-C-methyl-D-erythritol 2,4-cyclodiphosphate synthase: ispF (CDCE8392_1841).
Step 6: 2-C-Methyl-D-erythritol 2,4-cyclodiphosphate <=> 1-Hydroxy-2-methyl-2-butenyl 4-diphosphate. 2-C-Methyl-D-erythritol 2,4-cyclodiphosphate + 2 Reduced ferredoxin <=> 1-Hydroxy-2-methyl-2-butenyl 4-diphosphate + H2O + 2 Oxidized ferredoxin (R08689, EC 1.17.7.1). Catalysed by (E)-4-hydroxy-3-methylbut-2-enyl-diphosphate synthase: ispG (CDCE8392_1417). Alternatively: 1-Hydroxy-2-methyl-2-butenyl 4-diphosphate + H2O + Oxidized flavodoxin <=> 2-C-Methyl-D-erythritol 2,4-cyclodiphosphate + Reduced flavodoxin (R10859, EC 1.17.7.3). Catalysed by (E)-4-hydroxy-3-methylbut-2-enyl-diphosphate synthase: ispG.
Step 7: 1-Hydroxy-2-methyl-2-butenyl 4-diphosphate <=> Isopentenyl diphosphate. 1-Hydroxy-2-methyl-2-butenyl 4-diphosphate + 2 Reduced ferredoxin + 2 H+ <=> Isopentenyl diphosphate + 2 Oxidized ferredoxin + H2O (R05884, EC 1.17.7.4). Catalysed by 4-hydroxy-3-methylbut-2-en-1-yl diphosphate reductase: ispH (CDCE8392_0849).
Step 8: Isopentenyl diphosphate <=> Dimethylallyl diphosphate (R01123, EC 5.3.3.2). Catalysed by isopentenyl-diphosphate Delta-isomerase: idi (CDCE8392_1627).

Shikimate pathway, phosphoenolpyruvate + erythrose-4P => chorismate (module M00022, complete in this genome)
Step 1: Phosphoenolpyruvate + D-Erythrose 4-phosphate <=> 2-Dehydro-3-deoxy-D-arabino-heptonate 7-phosphate. Phosphoenolpyruvate + D-Erythrose 4-phosphate + H2O <=> 2-Dehydro-3-deoxy-D-arabino-heptonate 7-phosphate + Orthophosphate (R01826, EC 2.5.1.54). Catalysed by 3-deoxy-7-phosphoheptulonate synthase: aroG (CDCE8392_1523).
Step 2: 2-Dehydro-3-deoxy-D-arabino-heptonate 7-phosphate <=> 3-Dehydroquinate. 2-Dehydro-3-deoxy-D-arabino-heptonate 7-phosphate <=> 3-Dehydroquinate + Orthophosphate (R03083, EC 4.2.3.4). Catalysed by 3-dehydroquinate synthase: aroB (CDCE8392_1244).
Step 3: 3-Dehydroquinate <=> 3-Dehydroshikimate. 3-Dehydroquinate <=> 3-Dehydroshikimate + H2O (R03084, EC 4.2.1.10). Catalysed by 3-dehydroquinate dehydratase II: aroD (CDCE8392_1243).
Step 4: 3-Dehydroshikimate <=> Shikimate. Shikimate + NADP+ <=> 3-Dehydroshikimate + NADPH + H+ (R02413, EC 1.1.1.25). Catalysed by shikimate dehydrogenase: CDCE8392_0912.
Step 5: Shikimate <=> Shikimate 3-phosphate. ATP + Shikimate <=> ADP + Shikimate 3-phosphate (R02412, EC 2.7.1.71). Catalysed by shikimate kinase: aroK (CDCE8392_1245).
Step 6: Shikimate 3-phosphate <=> 5-O-(1-Carboxyvinyl)-3-phosphoshikimate. Phosphoenolpyruvate + Shikimate 3-phosphate <=> Orthophosphate + 5-O-(1-Carboxyvinyl)-3-phosphoshikimate (R03460, EC 2.5.1.19). Catalysed by 3-phosphoshikimate 1-carboxyvinyltransferase: aroA (CDCE8392_0654).
Step 7: 5-O-(1-Carboxyvinyl)-3-phosphoshikimate <=> Chorismate. 5-O-(1-Carboxyvinyl)-3-phosphoshikimate <=> Chorismate + Orthophosphate (R01714, EC 4.2.3.5). Catalysed by chorismate synthase: aroC (CDCE8392_1246).

Tryptophan biosynthesis, chorismate => tryptophan (module M00023, complete in this genome)
Step 1: Chorismate <=> Anthranilate. Chorismate + Ammonia <=> Anthranilate + Pyruvate + H2O (R00985, EC 4.1.3.27). Catalysed by anthranilate synthase component I: trpE (CDCE8392_2242); anthranilate synthase component II: trpG (CDCE8392_2243). Alternatively: Chorismate + L-Glutamine <=> Anthranilate + Pyruvate + L-Glutamate (R00986, EC 4.1.3.27). Catalysed by anthranilate synthase component I: trpE; anthranilate synthase component II: trpG.
Step 2: Anthranilate <=> N-(5-Phospho-D-ribosyl)anthranilate. N-(5-Phospho-D-ribosyl)anthranilate + Diphosphate <=> Anthranilate + 5-Phospho-alpha-D-ribose 1-diphosphate (R01073, EC 2.4.2.18). Catalysed by anthranilate phosphoribosyltransferase: trpD (CDCE8392_2244).
Step 3: N-(5-Phospho-D-ribosyl)anthranilate <=> 1-(2-Carboxyphenylamino)-1-deoxy-D-ribulose 5-phosphate (R03509, EC 5.3.1.24). Catalysed by indole-3-glycerol phosphate synthase / phosphoribosylanthranilate isomerase: trpC1 (CDCE8392_2245); phosphoribosyl isomerase A: hisA.
Step 4: 1-(2-Carboxyphenylamino)-1-deoxy-D-ribulose 5-phosphate <=> Indoleglycerol phosphate. 1-(2-Carboxyphenylamino)-1-deoxy-D-ribulose 5-phosphate <=> Indoleglycerol phosphate + CO2 + H2O (R03508, EC 4.1.1.48). Catalysed by indole-3-glycerol phosphate synthase: trpC2 (CDCE8392_1463); indole-3-glycerol phosphate synthase / phosphoribosylanthranilate isomerase: trpC1.
Step 5: Indoleglycerol phosphate <=> L-Tryptophan. L-Serine + Indoleglycerol phosphate <=> L-Tryptophan + D-Glyceraldehyde 3-phosphate + H2O (R02722, EC 4.2.1.20). Catalysed by tryptophan synthase alpha chain: trpA (CDCE8392_2250); tryptophan synthase beta chain: trpB1 (CDCE8392_2241), trpB2 (CDCE8392_2249).

Threonine biosynthesis, aspartate => homoserine => threonine (module M00018, complete in this genome)
Step 1: L-Aspartate <=> 4-Phospho-L-aspartate. ATP + L-Aspartate <=> ADP + 4-Phospho-L-aspartate (R00480, EC 2.7.2.4). Catalysed by aspartate kinase: lysC (CDCE8392_0232).
Step 2: 4-Phospho-L-aspartate <=> L-Aspartate 4-semialdehyde. L-Aspartate 4-semialdehyde + Orthophosphate + NADP+ <=> 4-Phospho-L-aspartate + NADPH + H+ (R02291, EC 1.2.1.11). Catalysed by aspartate-semialdehyde dehydrogenase: asd (CDCE8392_0233).
Step 3: L-Aspartate 4-semialdehyde <=> L-Homoserine. L-Homoserine + NAD+ <=> L-Aspartate 4-semialdehyde + NADH + H+ (R01773, EC 1.1.1.3). Catalysed by homoserine dehydrogenase: hom (CDCE8392_0942). Alternatively: L-Homoserine + NADP+ <=> L-Aspartate 4-semialdehyde + NADPH + H+ (R01775, EC 1.1.1.3). Catalysed by homoserine dehydrogenase: hom.
Step 4: L-Homoserine <=> O-Phospho-L-homoserine. ATP + L-Homoserine <=> ADP + O-Phospho-L-homoserine (R01771, EC 2.7.1.39). Catalysed by homoserine kinase: thrB (CDCE8392_0943).
Step 5: O-Phospho-L-homoserine <=> L-Threonine. O-Phospho-L-homoserine + H2O <=> L-Threonine + Orthophosphate (R01466, EC 4.2.3.1). Catalysed by threonine synthase: thrC (CDCE8392_1559).

Leucine biosynthesis, 2-oxoisovalerate => 2-oxoisocaproate (module M00432, complete in this genome)
Step 1: 3-Methyl-2-oxobutanoic acid + Acetyl-CoA <=> alpha-Isopropylmalate. alpha-Isopropylmalate + CoA <=> Acetyl-CoA + 3-Methyl-2-oxobutanoic acid + H2O (R01213, EC 2.3.3.13). Catalysed by 2-isopropylmalate synthase: leuA (CDCE8392_0222).
Step 2: alpha-Isopropylmalate <=> (2R,3S)-3-Isopropylmalate. alpha-Isopropylmalate <=> 2-Isopropylmaleate + H2O (R03968, EC 4.2.1.33). Catalysed by 3-isopropylmalate/(R)-2-methylmalate dehydratase large subunit: leuC (CDCE8392_1029); 3-isopropylmalate/(R)-2-methylmalate dehydratase small subunit: leuD (CDCE8392_1030). Then: (2R,3S)-3-Isopropylmalate <=> 2-Isopropylmaleate + H2O (R04001, EC 4.2.1.33). Catalysed by 3-isopropylmalate/(R)-2-methylmalate dehydratase large subunit: leuC; 3-isopropylmalate/(R)-2-methylmalate dehydratase small subunit: leuD.
Step 3: (2R,3S)-3-Isopropylmalate => 4-Methyl-2-oxopentanoate. (2R,3S)-3-Isopropylmalate + NAD+ <=> (2S)-2-Isopropyl-3-oxosuccinate + NADH + H+ (R04426, EC 1.1.1.85). Catalysed by 3-isopropylmalate dehydrogenase: leuB (CDCE8392_1011). Then: 4-Methyl-2-oxopentanoate + CO2 <=> (2S)-2-Isopropyl-3-oxosuccinate (R01652). Non-enzymatic.

dTDP-L-Rha biosynthesis, Glc-1P => dTDP-L-Rha (module M00793, complete in this genome)
Step 1: D-Glucose 1-phosphate <=> dTDP-glucose. dTTP + D-Glucose 1-phosphate <=> Diphosphate + dTDP-glucose (R02328, EC 2.7.7.24). Catalysed by glucose-1-phosphate thymidylyltransferase: rmlA (CDCE8392_0311).
Step 2: dTDP-glucose <=> dTDP-4-oxo-6-deoxy-D-glucose. dTDP-glucose <=> dTDP-4-oxo-6-deoxy-D-glucose + H2O (R06513, EC 4.2.1.46). Catalysed by dTDP-glucose 4,6-dehydratase: rmlB (CDCE8392_0313).
Step 3: dTDP-4-oxo-6-deoxy-D-glucose <=> dTDP-4-dehydro-beta-L-rhamnose (R06514, EC 5.1.3.13). Catalysed by dTDP-4-dehydrorhamnose 3,5-epimerase/reductase: rmlD (CDCE8392_0312).
Step 4: dTDP-4-dehydro-beta-L-rhamnose <=> dTDP-L-rhamnose. dTDP-L-rhamnose + NADP+ <=> dTDP-4-dehydro-beta-L-rhamnose + NADPH + H+ (R02777, EC 1.1.1.133). Catalysed by dTDP-4-dehydrorhamnose 3,5-epimerase/reductase: rmlD.

C10-C20 isoprenoid biosynthesis, bacteria (module M00364, complete in this genome)
Step 1: Dimethylallyl diphosphate + Isopentenyl diphosphate <=> Geranyl diphosphate. Dimethylallyl diphosphate + Isopentenyl diphosphate <=> Diphosphate + Geranyl diphosphate (R01658, EC 2.5.1.1). Catalysed by geranylgeranyl diphosphate synthase, type I: crtE (CDCE8392_1519).
Step 2: Geranyl diphosphate + Isopentenyl diphosphate <=> trans,trans-Farnesyl diphosphate. Geranyl diphosphate + Isopentenyl diphosphate <=> Diphosphate + trans,trans-Farnesyl diphosphate (R02003, EC 2.5.1.10). Catalysed by geranylgeranyl diphosphate synthase, type I: crtE.
Step 3: trans,trans-Farnesyl diphosphate + Isopentenyl diphosphate <=> Geranylgeranyl diphosphate. trans,trans-Farnesyl diphosphate + Isopentenyl diphosphate <=> Diphosphate + Geranylgeranyl diphosphate (R02061, EC 2.5.1.29). Catalysed by geranylgeranyl diphosphate synthase, type I: crtE.

Cysteine biosynthesis, serine => cysteine (module M00021, complete in this genome)
Step 1: L-Serine <=> O-Acetyl-L-serine. L-Serine + Acetyl-CoA <=> O-Acetyl-L-serine + CoA (R00586, EC 2.3.1.30). Catalysed by serine O-acetyltransferase: CDCE8392_1764.
Step 2: O-Acetyl-L-serine + Hydrogen sulfide <=> L-Cysteine. O-Acetyl-L-serine + Hydrogen sulfide <=> L-Cysteine + Acetate (R00897, EC 2.5.1.47). Catalysed by cysteine synthase: cysK (CDCE8392_1763).

Heme biosynthesis, plants and bacteria, glutamate => heme (module M00121, partly present)
Step 1: L-Glutamate <=> L-Glutamyl-tRNA(Glu). tRNA(Glu) + L-Glutamate + ATP <=> L-Glutamyl-tRNA(Glu) + Diphosphate + AMP (R05578, EC 6.1.1.17). Catalysed by glutamyl-tRNA synthetase: gltX (CDCE8392_0208), gltS (CDCE8392_1017).
Step 2: L-Glutamyl-tRNA(Glu) <=> (S)-4-Amino-5-oxopentanoate. L-Glutamyl-tRNA(Glu) + NADPH + H+ <=> (S)-4-Amino-5-oxopentanoate + tRNA(Glu) + NADP+ (R04109, EC 1.2.1.70). Catalysed by glutamyl-tRNA reductase: hemA (CDCE8392_0352).
Step 3: (S)-4-Amino-5-oxopentanoate <=> 5-Aminolevulinate. 5-Aminolevulinate <=> (S)-4-Amino-5-oxopentanoate (R02272, EC 5.4.3.8). Catalysed by glutamate-1-semialdehyde 2,1-aminomutase: hemL (CDCE8392_0361).
Step 4: 5-Aminolevulinate <=> Porphobilinogen. 2 5-Aminolevulinate <=> Porphobilinogen + 2 H2O (R00036, EC 4.2.1.24). Catalysed by porphobilinogen synthase: hemB (CDCE8392_0355).
Step 5: Porphobilinogen <=> Hydroxymethylbilane. 4 Porphobilinogen + H2O <=> Hydroxymethylbilane + 4 Ammonia (R00084, EC 2.5.1.61). Catalysed by hydroxymethylbilane synthase: hemC (CDCE8392_0353).
Step 6: Hydroxymethylbilane <=> Uroporphyrinogen III. Hydroxymethylbilane <=> Uroporphyrinogen III + H2O (R03165, EC 4.2.1.75). Catalysed by uroporphyrinogen III methyltransferase / synthase: hemD (CDCE8392_0354).
Step 7: Uroporphyrinogen III <=> Coproporphyrinogen III. Uroporphyrinogen III <=> Coproporphyrinogen III + 4 CO2 (R03197, EC 4.1.1.37). Catalysed by uroporphyrinogen decarboxylase: hemE (CDCE8392_0359).
Step 8: Coproporphyrinogen III <=> Protoporphyrinogen IX. Reaction R03220 or R06895. No gene is listed for this step.
Step 9: Protoporphyrinogen IX <=> Protoporphyrin. Protoporphyrinogen IX + 3 Oxygen <=> Protoporphyrin + 3 Hydrogen peroxide (R03222, EC 1.3.3.4). Catalysed by protoporphyrinogen/coproporphyrinogen III oxidase: hemG (CDCE8392_0360).
Step 10: Protoporphyrin <=> Heme. Protoporphyrin + Fe2+ <=> Heme + 2 H+ (R00310, EC 4.98.1.1). Catalysed by protoporphyrin/coproporphyrin ferrochelatase: hemH (CDCE8392_1184).

Riboflavin biosynthesis, plants and bacteria, GTP => riboflavin/FMN/FAD (module M00125, partly present)
Step 1: GTP <=> 2,5-Diamino-6-(5-phospho-D-ribosylamino)pyrimidin-4(3H)-one. GTP + 4 H2O <=> Formate + 2,5-Diamino-6-(5-phospho-D-ribosylamino)pyrimidin-4(3H)-one + 2 Orthophosphate (R00425, EC 3.5.4.25). Catalysed by 3,4-dihydroxy 2-butanone 4-phosphate synthase / GTP cyclohydrolase II: ribA (CDCE8392_1220).
Step 2: 2,5-Diamino-6-(5-phospho-D-ribosylamino)pyrimidin-4(3H)-one <=> 5-Amino-6-(5'-phosphoribosylamino)uracil. 2,5-Diamino-6-(5-phospho-D-ribosylamino)pyrimidin-4(3H)-one + H2O <=> 5-Amino-6-(5'-phosphoribosylamino)uracil + Ammonia (R03459, EC 3.5.4.26). Catalysed by diaminohydroxyphosphoribosylaminopyrimidine deaminase / 5-amino-6-(5-phosphoribosylamino)uracil reductase: ribD (CDCE8392_1222).
Step 3: 5-Amino-6-(5'-phosphoribosylamino)uracil <=> 5-Amino-6-(5'-phospho-D-ribitylamino)uracil. 5-Amino-6-(5'-phospho-D-ribitylamino)uracil + NADP+ <=> 5-Amino-6-(5'-phosphoribosylamino)uracil + NADPH + H+ (R03458, EC 1.1.1.193). Catalysed by diaminohydroxyphosphoribosylaminopyrimidine deaminase / 5-amino-6-(5-phosphoribosylamino)uracil reductase: ribD.
Step 4: 5-Amino-6-(5'-phospho-D-ribitylamino)uracil <=> 5-Amino-6-(1-D-ribitylamino)uracil. Reaction R07280. No gene is listed for this step.
Step 5: New starting compound: D-Ribulose 5-phosphate <=> L-3,4-Dihydroxybutan-2-one 4-phosphate. D-Ribulose 5-phosphate <=> L-3,4-Dihydroxybutan-2-one 4-phosphate + Formate (R07281, EC 4.1.99.12). Catalysed by 3,4-dihydroxy 2-butanone 4-phosphate synthase / GTP cyclohydrolase II: ribA.
Step 6: 5-Amino-6-(1-D-ribitylamino)uracil + L-3,4-Dihydroxybutan-2-one 4-phosphate <=> 6,7-Dimethyl-8-(D-ribityl)lumazine. 5-Amino-6-(1-D-ribitylamino)uracil + L-3,4-Dihydroxybutan-2-one 4-phosphate <=> 6,7-Dimethyl-8-(D-ribityl)lumazine + 2 H2O + Orthophosphate (R04457, EC 2.5.1.78). Catalysed by 6,7-dimethyl-8-ribityllumazine synthase: ribH (CDCE8392_1219).
Step 7: 6,7-Dimethyl-8-(D-ribityl)lumazine <=> Riboflavin. 2 6,7-Dimethyl-8-(D-ribityl)lumazine <=> Riboflavin + 5-Amino-6-(1-D-ribitylamino)uracil (R00066, EC 2.5.1.9). Catalysed by riboflavin synthase: ribE (CDCE8392_1221).
Step 8: Riboflavin <=> FMN. ATP + Riboflavin <=> ADP + FMN (R00549, EC 2.7.1.26). Catalysed by riboflavin kinase / FMN adenylyltransferase: CDCE8392_1389.
Step 9: FMN <=> FAD. ATP + FMN <=> Diphosphate + FAD (R00161, EC 2.7.7.2). Catalysed by riboflavin kinase / FMN adenylyltransferase: CDCE8392_1389.

Lysine biosynthesis, DAP aminotransferase pathway, aspartate => lysine (module M00527, partly present)
Step 1: L-Aspartate <=> 4-Phospho-L-aspartate. Reaction R00480 (lysC), as in step 1 of module M00018.
Step 2: 4-Phospho-L-aspartate <=> L-Aspartate 4-semialdehyde. Reaction R02291 (asd), as in step 2 of module M00018.
Step 3: L-Aspartate 4-semialdehyde <=> (2S,4S)-4-Hydroxy-2,3,4,5-tetrahydrodipicolinate. L-Aspartate 4-semialdehyde + Pyruvate <=> (2S,4S)-4-Hydroxy-2,3,4,5-tetrahydrodipicolinate + H2O (R10147, EC 4.3.3.7). Catalysed by 4-hydroxy-tetrahydrodipicolinate synthase: CDCE8392_0459, dapA1 (CDCE8392_1383).
Step 4: (2S,4S)-4-Hydroxy-2,3,4,5-tetrahydrodipicolinate <=> 2,3,4,5-Tetrahydrodipicolinate. 2,3,4,5-Tetrahydrodipicolinate + NAD+ + H2O <=> (2S,4S)-4-Hydroxy-2,3,4,5-tetrahydrodipicolinate + NADH + H+ (R04198, EC 1.17.1.8). Catalysed by 4-hydroxy-tetrahydrodipicolinate reductase: dapB (CDCE8392_1385). Alternatively: 2,3,4,5-Tetrahydrodipicolinate + NADP+ + H2O <=> (2S,4S)-4-Hydroxy-2,3,4,5-tetrahydrodipicolinate + NADPH + H+ (R04199, EC 1.17.1.8). Catalysed by 4-hydroxy-tetrahydrodipicolinate reductase: dapB.
Step 5: 2,3,4,5-Tetrahydrodipicolinate <=> LL-2,6-Diaminoheptanedioate. Reaction R07613. No gene is listed for this step.
Step 6: LL-2,6-Diaminoheptanedioate <=> meso-2,6-Diaminoheptanedioate (R02735, EC 5.1.1.7). Catalysed by diaminopimelate epimerase: dapF (CDCE8392_1360).
Step 7: meso-2,6-Diaminoheptanedioate <=> L-Lysine. meso-2,6-Diaminoheptanedioate <=> L-Lysine + CO2 (R00451, EC 4.1.1.20). Catalysed by diaminopimelate decarboxylase: lysA (CDCE8392_0941).

Menaquinone biosynthesis, chorismate (+ polyprenyl-PP) => menaquinol (module M00116, partly present)
Step 1: Chorismate <=> Isochorismate (R01717, EC 5.4.4.2). Catalysed by isochorismate synthase: menF (CDCE8392_1016).
Step 2: Isochorismate <=> 2-Succinyl-5-enolpyruvyl-6-hydroxy-3-cyclohexene-1-carboxylate. Isochorismate + 2-Oxoglutarate <=> 2-Succinyl-5-enolpyruvyl-6-hydroxy-3-cyclohexene-1-carboxylate + CO2 (R08165, EC 2.2.1.9). Catalysed by 2-succinyl-5-enolpyruvyl-6-hydroxy-3-cyclohexene-1-carboxylate synthase: menD (CDCE8392_0375).
Step 3: 2-Succinyl-5-enolpyruvyl-6-hydroxy-3-cyclohexene-1-carboxylate <=> (1R,6R)-6-Hydroxy-2-succinylcyclohexa-2,4-diene-1-carboxylate. Reaction R08166. No gene is listed for this step.
Step 4: (1R,6R)-6-Hydroxy-2-succinylcyclohexa-2,4-diene-1-carboxylate <=> 2-Succinylbenzoate. 2-Succinylbenzoate + H2O <=> (1R,6R)-6-Hydroxy-2-succinylcyclohexa-2,4-diene-1-carboxylate (R04031, EC 4.2.1.113). Catalysed by o-succinylbenzoate synthase: menC (CDCE8392_0374).
Step 5: 2-Succinylbenzoate <=> 2-Succinylbenzoyl-CoA. ATP + 2-Succinylbenzoate + CoA <=> AMP + Diphosphate + 2-Succinylbenzoyl-CoA (R04030, EC 6.2.1.26). Catalysed by o-succinylbenzoate---CoA ligase: menE (CDCE8392_0372).
Step 6: 2-Succinylbenzoyl-CoA <=> 1,4-Dihydroxy-2-naphthoyl-CoA. 2-Succinylbenzoyl-CoA <=> 1,4-Dihydroxy-2-naphthoyl-CoA + H2O (R07263, EC 4.1.3.36). Catalysed by naphthoate synthase: menB (CDCE8392_0373).
Step 7: 1,4-Dihydroxy-2-naphthoyl-CoA <=> 1,4-Dihydroxy-2-naphthoate. Reaction R07262. No gene is listed for this step.
Step 8: 1,4-Dihydroxy-2-naphthoate + all-trans-Polyprenyl diphosphate <=> Demethylmenaquinol. all-trans-Polyprenyl diphosphate + 1,4-Dihydroxy-2-naphthoate <=> Demethylmenaquinol + Diphosphate + CO2 (R10757, EC 2.5.1.74). Catalysed by 1,4-dihydroxy-2-naphthoate polyprenyltransferase: menA (CDCE8392_0370).
Step 9: Demethylmenaquinol <=> Menaquinol. Demethylmenaquinol + S-Adenosyl-L-methionine <=> Menaquinol + S-Adenosyl-L-homocysteine (R09736, EC 2.1.1.163). Catalysed by demethylmenaquinone methyltransferase / 2-methoxy-6-polyprenyl-1,4-benzoquinol methylase: ubiE (CDCE8392_0377).

Ornithine-ammonia cycle (module M00978, partly present)
Step 1: Ammonia <=> L-Glutamine. ATP + L-Glutamate + Ammonia <=> ADP + Orthophosphate + L-Glutamine (R00253, EC 6.3.1.2). Catalysed by glutamine synthetase: glnA1 (CDCE8392_1550), glnA2 (CDCE8392_1564).
Step 2: L-Glutamine <=> Carbamoyl phosphate. 2 ATP + L-Glutamine + HCO3- + H2O <=> 2 ADP + Orthophosphate + L-Glutamate + Carbamoyl phosphate (R00575, EC 6.3.5.5). Catalysed by carbamoyl-phosphate synthase large subunit: carB (CDCE8392_1234); carbamoyl-phosphate synthase small subunit: carA (CDCE8392_1235).
Step 3: Carbamoyl phosphate <=> L-Citrulline. Carbamoyl phosphate + L-Ornithine <=> Orthophosphate + L-Citrulline (R01398, EC 2.1.3.3). Catalysed by ornithine carbamoyltransferase: argF (CDCE8392_1073).
Step 4: L-Citrulline <=> N-(L-Arginino)succinate. ATP + L-Citrulline + L-Aspartate <=> AMP + Diphosphate + N-(L-Arginino)succinate (R01954, EC 6.3.4.5). Catalysed by argininosuccinate synthase: argG (CDCE8392_1075).
Step 5: N-(L-Arginino)succinate <=> L-Arginine. N-(L-Arginino)succinate <=> Fumarate + L-Arginine (R01086, EC 4.3.2.1). Catalysed by argininosuccinate lyase: argH (CDCE8392_1076).
Step 6: L-Arginine <=> CO2 + Ammonia. Reaction R13308. No gene is listed for this step.

Glyoxylate cycle (module M00012, partly present)
Step 1: Acetyl-CoA + Oxaloacetate <=> Citrate. Citrate + CoA <=> Acetyl-CoA + H2O + Oxaloacetate (R00351, EC 2.3.3.1). Catalysed by citrate synthase: gltA (CDCE8392_0721).
Step 2: Citrate <=> cis-Aconitate. Citrate <=> cis-Aconitate + H2O (R01325, EC 4.2.1.3). Catalysed by aconitate hydratase A / 2-methylisocitrate dehydratase: acn (CDCE8392_1187).
Step 3: cis-Aconitate <=> Isocitrate. Isocitrate <=> cis-Aconitate + H2O (R01900, EC 4.2.1.3). Catalysed by aconitate hydratase A / 2-methylisocitrate dehydratase: acn.
Step 4: Isocitrate <=> Glyoxylate. Reaction R00479. No gene is listed for this step.
Step 5: Acetyl-CoA + Glyoxylate => (S)-Malate. Reaction R00472 or R00473 then R10612. No gene is listed for this step.
Step 6: (S)-Malate <=> Oxaloacetate. (S)-Malate + NAD+ <=> Oxaloacetate + NADH + H+ (R00342, EC 1.1.1.37). Catalysed by malate dehydrogenase: mdh (CDCE8392_1682).

Pantothenate biosynthesis, valine/L-aspartate => pantothenate (module M00119, partly present)
Step 1: L-Valine <=> 3-Methyl-2-oxobutanoic acid. Reaction R01214 (ilvE), as in step 5 of module M00019.
Step 2: 3-Methyl-2-oxobutanoic acid <=> 2-Dehydropantoate. 5,10-Methylenetetrahydrofolate + 3-Methyl-2-oxobutanoic acid + H2O <=> Tetrahydrofolate + 2-Dehydropantoate (R01226, EC 2.1.2.11). Catalysed by 3-methyl-2-oxobutanoate hydroxymethyltransferase: panB (CDCE8392_2248).
Step 3: 2-Dehydropantoate <=> (R)-Pantoate. (R)-Pantoate + NADP+ <=> 2-Dehydropantoate + NADPH + H+ (R02472, EC 1.1.1.169). Catalysed by 2-dehydropantoate 2-reductase: CDCE8392_0856.
Step 4: New starting compound: L-Aspartate <=> beta-Alanine. Reaction R00489. No gene is listed for this step.
Step 5: (R)-Pantoate + beta-Alanine <=> Pantothenate. ATP + (R)-Pantoate + beta-Alanine <=> AMP + Diphosphate + Pantothenate (R02473, EC 6.3.2.1). Catalysed by pantoate--beta-alanine ligase: panC1 (CDCE8392_1876), panC2 (CDCE8392_2247).

Phenylalanine biosynthesis, chorismate => phenylpyruvate => phenylalanine (module M00024, partly present)
Step 1: Chorismate <=> Prephenate (R01715, EC 5.4.99.5). Catalysed by chorismate mutase: CDCE8392_0746.
Step 2: Prephenate <=> Phenylpyruvate. Prephenate <=> Phenylpyruvate + H2O + CO2 (R01373, EC 4.2.1.51). Catalysed by prephenate dehydratase: pheA (CDCE8392_2137).
Step 3: Phenylpyruvate <=> L-Phenylalanine. L-Phenylalanine + 2-Oxoglutarate <=> Phenylpyruvate + L-Glutamate (R00694, EC 2.6.1.9). Catalysed by histidinol-phosphate aminotransferase: CDCE8392_0135, hisC, CDCE8392_1577.

Trehalose biosynthesis, D-glucose-1P => trehalose (module M00565, partly present)
Step 1: D-Glucose 1-phosphate <=> ADP-glucose. ATP + D-Glucose 1-phosphate <=> Diphosphate + ADP-glucose (R00948, EC 2.7.7.27). Catalysed by glucose-1-phosphate adenylyltransferase: glgC (CDCE8392_0897).
Step 2: ADP-glucose <=> Amylose. Reaction R02421. No gene is listed for this step.
Step 3: Amylose <=> Starch (R02110, EC 2.4.1.18). Catalysed by 1,4-alpha-glucan branching enzyme: glgB (CDCE8392_0970).
Step 4: Starch <=> Maltodextrin. Starch + n H2O <=> (n+1) Maltodextrin (R11261, EC 3.2.1.68). Catalysed by isoamylase: glgX (CDCE8392_1479).
Step 5: Maltodextrin <=> 1-alpha-D-[(1->4)-alpha-D-Glucosyl](n-1)-alpha-D-glucopyranoside. Reaction R01824. No gene is listed for this step.
Step 6: 1-alpha-D-[(1->4)-alpha-D-Glucosyl](n-1)-alpha-D-glucopyranoside <=> alpha,alpha-Trehalose. Reaction R11256. No gene is listed for this step.

Further reactions
Acetyl-CoA <=> Acetoacetyl-CoA. 2 Acetyl-CoA <=> CoA + Acetoacetyl-CoA (R00238, EC 2.3.1.9). Catalysed by acetyl-CoA C-acetyltransferase: fadA (CDCE8392_2030).
2-Phosphoglycolate <=> Glycolate. 2-Phosphoglycolate + H2O <=> Glycolate + Orthophosphate (R01334, EC 3.1.3.18). Catalysed by phosphoglycolate phosphatase: pgp (CDCE8392_1578).
Hydrogen peroxide <=> Oxygen. 2 Hydrogen peroxide <=> Oxygen + 2 H2O (R00009, EC 1.11.1.6). Catalysed by catalase: katA (CDCE8392_0235).
Glycine <=> L-Serine. 5,10-Methylenetetrahydrofolate + Glycine + H2O <=> Tetrahydrofolate + L-Serine (R00945, EC 2.1.2.1). Catalysed by glycine hydroxymethyltransferase: glyA (CDCE8392_0839).
Glycine <=> Ammonia. Glycine + Tetrahydrofolate + NAD+ <=> 5,10-Methylenetetrahydrofolate + Ammonia + CO2 + NADH + H+ (R01221, EC 1.4.1.27). Catalysed by dihydrolipoyl dehydrogenase: lpd (CDCE8392_0318).
2-Methoxy-6-all-trans-polyprenyl-1,4-benzoquinol <=> 5-Methoxy-2-methyl-3-(all-trans-polyprenyl)benzene-1,4-diol. S-Adenosyl-L-methionine + 2-Methoxy-6-all-trans-polyprenyl-1,4-benzoquinol <=> S-Adenosyl-L-homocysteine + 5-Methoxy-2-methyl-3-(all-trans-polyprenyl)benzene-1,4-diol (R09737, EC 2.1.1.201). Catalysed by demethylmenaquinone methyltransferase / 2-methoxy-6-polyprenyl-1,4-benzoquinol methylase: ubiE.
D-Fructose 6-phosphate <=> D-Mannose 6-phosphate. D-Mannose 6-phosphate <=> D-Fructose 6-phosphate (R00772, EC 5.3.1.8). Catalysed by mannose-6-phosphate isomerase: manA (CDCE8392_0636).
D-Mannose 6-phosphate <=> D-Mannose 1-phosphate (R01818, EC 5.4.2.8). Catalysed by phosphomannomutase: pmmB (CDCE8392_0229), pmmA (CDCE8392_0634).
D-Mannose 1-phosphate <=> GDP-mannose. GTP + D-Mannose 1-phosphate <=> Diphosphate + GDP-mannose (R00885, EC 2.7.7.13). Catalysed by mannose-1-phosphate guanylyltransferase: CDCE8392_0630.
Uroporphyrinogen III <=> Precorrin 2. 2 S-Adenosyl-L-methionine + Uroporphyrinogen III <=> 2 S-Adenosyl-L-homocysteine + Precorrin 2 (R03194, EC 2.1.1.107). Catalysed by uroporphyrin-III C-methyltransferase: CDCE8392_1404; uroporphyrinogen III methyltransferase / synthase: hemD.
Anthraniloyl-CoA <=> 2-Methylquinolin-4-ol. Anthraniloyl-CoA + 2 Malonyl-CoA <=> 2-Methylquinolin-4-ol + 3 CO2 + 3 CoA (R12049, EC 2.3.1.-). Catalysed by acyl carrier protein: acpM (CDCE8392_1588).
Indoleglycerol phosphate <=> Indole. Indoleglycerol phosphate <=> Indole + D-Glyceraldehyde 3-phosphate (R02340, EC 4.2.1.20). Catalysed by tryptophan synthase alpha chain: trpA; tryptophan synthase beta chain: trpB1, trpB2.
L-Methionine <=> S-Adenosyl-L-methionine. Orthophosphate + Diphosphate + S-Adenosyl-L-methionine <=> ATP + L-Methionine + H2O (R00177, EC 2.5.1.6). Catalysed by S-adenosylmethionine synthetase: metK (CDCE8392_1228).
Fe-coproporphyrin III <=> Heme. Fe-coproporphyrin III + 2 S-Adenosyl-L-methionine <=> Heme + 2 CO2 + 2 5'-Deoxyadenosine + 2 L-Methionine (R12002, EC 1.3.98.6). Catalysed by AdoMet-dependent heme synthase: CDCE8392_1055.
